One subsystem of AGORA2 Campylobacter jejuni subsp jejuni DFVF1099, a genome-scale metabolic model of Campylobacter jejuni subsp jejuni DFVF1099, version 2.01: 13 reactions and 6 genes.

reaction | equation | compartment | EC | gene rule | PMID
1-deoxy-D-xylulose 5-phosphate synthase | Glyceraldehyde 3-phosphate + proton + Pyruvate -> Carbon dioxide + 1-deoxy-D-xylulose 5-phosphate | cytosol | 4.1.3.37 | 691336.3.75.peg | -
1-deoxy-D-xylulose reductoisomerase, reversible | 1-deoxy-D-xylulose 5-phosphate + proton + Nicotinamide adenine dinucleotide phosphate - reduced <-> 2-C-methyl-D-erythritol 4-phosphate + Nicotinamide adenine dinucleotide phosphate | cytosol | 1.1.1.267 | CSQ_RS02070 | -
2-C-methyl-D-erythritol 4-phosphate cytidylyltransferase | 2-C-methyl-D-erythritol 4-phosphate + CTP + proton -> 4-(cytidine 5-diphospho)-2-C-methyl-D-erythritol + Diphosphate | cytosol | 2.7.7.60 | CSQ_RS04070 | -
4-(cytidine 5-diphospho)-2-C-methyl-D-erythritol kinase | 4-(cytidine 5-diphospho)-2-C-methyl-D-erythritol + ATP -> 2-phospho-4-(cytidine 5-diphospho)-2-C-methyl-D-erythritol + ADP + proton | cytosol | 2.7.1.148 | CSQ_RS08810 | -
2-C-methyl-D-erythritol 2,4-cyclodiphosphate synthase | 2-phospho-4-(cytidine 5-diphospho)-2-C-methyl-D-erythritol -> 2-C-methyl-D-erythritol 2,4-cyclodiphosphate + CMP | cytosol | 4.6.1.12 | CSQ_RS04070 | -
2C-methyl-D-erythritol 2,4 cyclodiphosphate dehydratase | 2-C-methyl-D-erythritol 2,4-cyclodiphosphate + Nicotinamide adenine dinucleotide - reduced -> 1-hydroxy-2-methyl-2-(E)-butenyl 4-diphosphate + Water + Nicotinamide adenine dinucleotide | cytosol | 1.17.7.1 | CSQ_RS07885 | -
1-hydroxy-2-methyl-2-(E)-butenyl 4-diphosphate reductase (dmpp) | 1-hydroxy-2-methyl-2-(E)-butenyl 4-diphosphate + proton + Nicotinamide adenine dinucleotide - reduced -> Dimethylallyl diphosphate + Water + Nicotinamide adenine dinucleotide | cytosol | 1.17.1.2 | CSQ_RS04590 | -
4-hydroxy-3-methylbut-2-enyl diphosphate reductase (NADP), reversible | 1-hydroxy-2-methyl-2-(E)-butenyl 4-diphosphate + proton + Nicotinamide adenine dinucleotide phosphate - reduced <-> Dimethylallyl diphosphate + Water + Nicotinamide adenine dinucleotide phosphate | cytosol | 1.17.1.2 | CSQ_RS04590 | -
1-hydroxy-2-methyl-2-(E)-butenyl 4-diphosphate reductase (ipdp) | 1-hydroxy-2-methyl-2-(E)-butenyl 4-diphosphate + proton + Nicotinamide adenine dinucleotide - reduced -> Water + Isopentenyl diphosphate + Nicotinamide adenine dinucleotide | cytosol | 1.17.1.2 | CSQ_RS04590 | -
all-trans-Heptaprenyltransferase | all-trans-Heptaprenyl diphosphate + Isopentenyl diphosphate -> all-trans-Octaprenyl diphosphate + Diphosphate | cytosol | 2.5.1.90 | - | -
trans-hexaprenyltranstransferase | all-trans-Hexaprenyl diphosphate + Isopentenyl diphosphate -> all-trans-Heptaprenyl diphosphate + Diphosphate | cytosol | 2.5.1.30 | - | -
Hexaprenyl-pyrophosphate-synthase | Farnesyl diphosphate + 3 Isopentenyl diphosphate -> all-trans-Hexaprenyl diphosphate + 3 Diphosphate | cytosol | 2.5.1.83 | - | -
isopentenyl-diphosphateNAD(P)+ oxidoreductase | 1-hydroxy-2-methyl-2-(E)-butenyl 4-diphosphate + proton + Nicotinamide adenine dinucleotide phosphate - reduced -> Water + Isopentenyl diphosphate + Nicotinamide adenine dinucleotide phosphate | cytosol | 1.17.1.2 | CSQ_RS04590 | -

Genes: CSQ_RS08810, CSQ_RS04590, CSQ_RS02070, 691336.3.75.peg, CSQ_RS07885, CSQ_RS04070

Subsystem: Terpenoid backbone biosynthesis